Pathway: Pantothenate and CoA biosynthesis - Bacillus licheniformis DSM 13 = ATCC 14580
KEGG pathway bld00770
Organism: Bacillus licheniformis DSM 13 = ATCC 14580 (Prokaryotes > Bacteria > Bacilli > Bacillus)
The steps and any description are KEGG's general ones. This genome's genes are matched to them by orthology.
Class: Metabolism > Metabolism of cofactors and vitamins

Pantothenate biosynthesis, valine/L-aspartate => pantothenate (module M00119, complete in this genome)
Step 1: L-Valine <=> 3-Methyl-2-oxobutanoic acid. L-Valine + 2-Oxoglutarate <=> 3-Methyl-2-oxobutanoic acid + L-Glutamate (R01214, EC 2.6.1.42). Catalysed by branched-chain amino acid aminotransferase: BLi02962, ywaA (BLi04084).
Step 2: 3-Methyl-2-oxobutanoic acid => 2-Dehydropantoate. 5,10-Methylenetetrahydrofolate + 3-Methyl-2-oxobutanoic acid + H2O <=> Tetrahydrofolate + 2-Dehydropantoate (R01226, EC 2.1.2.11). Catalysed by 3-methyl-2-oxobutanoate hydroxymethyltransferase: panB (BLi02378).
Step 3: 2-Dehydropantoate <=> (R)-Pantoate. (R)-Pantoate + NADP+ <=> 2-Dehydropantoate + NADPH + H+ (R02472, EC 1.1.1.169). Catalysed by 2-dehydropantoate 2-reductase: ylbQ (BLi01728).
Step 4: New starting compound: L-Aspartate => beta-Alanine. L-Aspartate <=> beta-Alanine + CO2 (R00489, EC 4.1.1.11). Catalysed by aspartate 1-decarboxylase: panD (BLi02376).
Step 5: (R)-Pantoate + beta-Alanine => Pantothenate. ATP + (R)-Pantoate + beta-Alanine <=> AMP + Diphosphate + Pantothenate (R02473, EC 6.3.2.1). Catalysed by pantoate--beta-alanine ligase: panC (BLi02377).

Coenzyme A biosynthesis, pantothenate => CoA (module M00120, complete in this genome)
Step 1: Pantothenate => D-4'-Phosphopantothenate. ATP + Pantothenate <=> ADP + D-4'-Phosphopantothenate (R03018, EC 2.7.1.33). Catalysed by type I pantothenate kinase: coaA (BLi02540); type III pantothenate kinase: coaX (BLi00086).
Step 2: D-4'-Phosphopantothenate => (R)-4'-Phosphopantothenoyl-L-cysteine. CTP + D-4'-Phosphopantothenate + L-Cysteine <=> CMP + Diphosphate + (R)-4'-Phosphopantothenoyl-L-cysteine (R04231, EC 6.3.2.5). Catalysed by phosphopantothenoylcysteine decarboxylase / phosphopantothenate---cysteine ligase: yloY (BLi01791).
Step 3: (R)-4'-Phosphopantothenoyl-L-cysteine => Pantetheine 4'-phosphate. (R)-4'-Phosphopantothenoyl-L-cysteine <=> Pantetheine 4'-phosphate + CO2 (R03269, EC 4.1.1.36). Catalysed by phosphopantothenoylcysteine decarboxylase / phosphopantothenate---cysteine ligase: yloY.
Step 4: Pantetheine 4'-phosphate <=> Dephospho-CoA. ATP + Pantetheine 4'-phosphate <=> Diphosphate + Dephospho-CoA (R03035, EC 2.7.7.3). Catalysed by pantetheine-phosphate adenylyltransferase: ylbI (BLi01719).
Step 5: Dephospho-CoA => CoA. ATP + Dephospho-CoA <=> ADP + CoA (R00130, EC 2.7.1.24). Catalysed by dephospho-CoA kinase: ytaG (BLi03054).

Further reactions
- 3-Aminopropanal => beta-Alanine. 3-Aminopropanal + NAD+ + H2O <=> beta-Alanine + NADH + H+ (R00904, EC 1.2.1.3). Catalysed by aldehyde dehydrogenase (NAD+): dhaS (BLi02249), ywdH (BLi04011).
- CoA + Apo-[acyl-carrier protein] => Acyl-carrier protein + Adenosine 3',5'-bisphosphate. CoA + Apo-[acyl-carrier protein] <=> Adenosine 3',5'-bisphosphate + Acyl-carrier protein (R01625, EC 2.7.8.-). Catalysed by 4'-phosphopantetheinyl transferase: sfp (BLi00407).
- Pyruvate => (S)-2-Acetolactate. (S)-2-Acetolactate + CO2 <=> 2 Pyruvate (R00226, EC 2.2.1.6). Catalysed by acetolactate synthase I/II/III large subunit: ilvB (BLi02961), alsS (BLi03848); acetolactate synthase I/III small subunit: ilvH (BLi02960).
- (S)-2-Acetolactate => (R)-2,3-Dihydroxy-3-methylbutanoate. (R)-2,3-Dihydroxy-3-methylbutanoate + NADP+ <=> (S)-2-Acetolactate + NADPH + H+ (R04439, EC 1.1.1.86). Catalysed by ketol-acid reductoisomerase: ilvC (BLi02959).
- (R)-2,3-Dihydroxy-3-methylbutanoate => 3-Methyl-2-oxobutanoic acid. (R)-2,3-Dihydroxy-3-methylbutanoate <=> 3-Methyl-2-oxobutanoic acid + H2O (R04441, EC 4.2.1.9). Catalysed by dihydroxy-acid dehydratase: ilvD (BLi02324).
- Pantetheine => Pantetheine 4'-phosphate. ATP + Pantetheine <=> ADP + Pantetheine 4'-phosphate (R02971, EC 2.7.1.33). Catalysed by type I pantothenate kinase: coaA; type III pantothenate kinase: coaX.
- N-((R)-Pantothenoyl)-L-cysteine => (R)-4'-Phosphopantothenoyl-L-cysteine. ATP + N-((R)-Pantothenoyl)-L-cysteine <=> ADP + (R)-4'-Phosphopantothenoyl-L-cysteine (R04391, EC 2.7.1.33). Catalysed by type I pantothenate kinase: coaA; type III pantothenate kinase: coaX.

Modules complete in this genome
- Valine/isoleucine biosynthesis, pyruvate => valine / 2-oxobutanoate => isoleucine (M00019)
- Pantothenate biosynthesis, valine/L-aspartate => pantothenate (M00119)
- Coenzyme A biosynthesis, pantothenate => CoA (M00120)
